One subsystem of bin_48 (msysbio/microbetag), a genome-scale metabolic model of an organism or community that the file does not name: 3 reactions and 1 gene.
The model file names no subsystems; reactions are grouped by the subsystem or pathway that their identifiers have in BiGG, VMH, KEGG or MetaCyc, so a group may be only a fragment of its pathway.

1. Pyridoxamine-pyruvic transaminase
   Pyridoxamine + Pyruvate ⇌ L-Alanine + Pyridoxal  (cytosol)

2. Pyridoxine:NADP+ 4-oxidoreductase, EC 1.1.1.65
   H+ + NADPH + Pyridoxal → NADP+ + Pyridoxine  (cytosol)

3. Pyridoxine oxidase, EC 1.1.3.12, 1.4.3.5
   O2 + Pyridoxine → Hydrogen peroxide + Pyridoxal  (cytosol)
   Genes: SCN18_26_2_15_R4_B_scaffold_34_184866_185453__

Subsystem: Vitamin B6 metabolism